1018 (emmaatlls/git_repository_emma): Valine, leucine and isoleucine degradation
Organism: an organism or community that the file does not name
12 reactions and 28 genes.
The model file names no subsystems; reactions are grouped by the subsystem or pathway that their identifiers have in BiGG, VMH, KEGG or MetaCyc, so a group may be only a fragment of its pathway.

- 3-Methylbut-2-enoyl-CoA + ATP + Bicarbonate -> 3-Methylglutaconyl-CoA + ADP + H+ + Phosphate in the cytosol. Methylcrotonoyl-CoA carboxylase (EC 6.4.1.4), encoded by (ALHEKM_01646 and ALHEKM_01650) or (ALHEKM_01646 and ALHEKM_01926).
- 3-Methylglutaconyl-CoA + H2O <-> Hydroxymethylglutaryl CoA in the cytosol. Methylglutaconyl-CoA hydratase (EC 4.2.1.18), encoded by ALHEKM_01648.
- 3-Methylbut-2-enoyl-CoA + ATP + Bicarbonate -> 3-Methylglutaconyl-CoA + ADP + Phosphate + H+ in the cytosol. MCTC_1, encoded by ALHEKM_06433.
- 4-Methyl-2-oxopentanoate + CoA + NAD+ <-> CO2 + Isovaleryl-CoA + NADH in the cytosol. 2-oxoisovalerate dehydrogenase (acylating; 4-methyl-2-oxopentaoate) (EC 1.2.1.25), encoded by ALHEKM_00513 or ALHEKM_03632 or (ALHEKM_05528 and ALHEKM_05529 and ALHEKM_05530).
- 3-Methyl-2-oxobutanoate + CoA + NAD+ -> CO2 + Isobutyryl-CoA + NADH in the cytosol. 2-oxoisovalerate dehydrogenase (acylating; 3-methyl-2-oxobutanoate) (EC 1.2.1.25), encoded by ALHEKM_00513 or ALHEKM_03632 or (ALHEKM_05528 and ALHEKM_05529 and ALHEKM_05530).
- FAD + Isobutyryl-CoA <-> 2-Methylprop-2-enoyl-CoA + FADH2 in the cytosol. R02661, encoded by ALHEKM_01924.
- 2-Methylprop-2-enoyl-CoA + H2O -> (S)-3-Hydroxyisobutyryl-CoA in the cytosol. 3-hydroxyacyl-CoA dehydratase (3-hydroxyisobutyryl-CoA) (mitochondria) (EC 4.2.1.17), encoded by ALHEKM_01025 or ALHEKM_01648 or ALHEKM_01710 or ALHEKM_02990 or ALHEKM_04007 or ALHEKM_04588 or ALHEKM_05364 or ALHEKM_05592 or ALHEKM_05816.
- (S)-3-Methyl-2-oxopentanoate + CoA + NAD+ -> 2-Methylbutanoyl-CoA + CO2 + NADH in the cytosol. 2-oxoisovalerate dehydrogenase (acylating; 3-methyl-2-oxopentanoate) (EC 1.2.1.25), encoded by ALHEKM_00513 or ALHEKM_03632 or (ALHEKM_05528 and ALHEKM_05529 and ALHEKM_05530).
- 2-Methylbutanoyl-CoA + FAD -> Trans-2-Methylbut-2-enoyl-CoA + FADH2 in the cytosol. 2-oxoisovalerate dehydrogenase (acylating; 3-methyl-2-oxopentanoate) (EC 1.3.99.3), encoded by ALHEKM_01924.
- Trans-2-Methylbut-2-enoyl-CoA + H2O -> (S)-3-Hydroxy-2-methylbutyryl-CoA in the cytosol. 2 Methylprop 2 enoyl CoA  2 Methylbut 2 enoyl CoA (EC 4.2.1.17), encoded by ALHEKM_01025 or ALHEKM_01648 or ALHEKM_01710 or ALHEKM_01838 or ALHEKM_02990 or ALHEKM_04007 or ALHEKM_04588 or ALHEKM_04709 or ALHEKM_05364 or ALHEKM_05592 or ALHEKM_05816.
- (S)-3-Hydroxy-2-methylbutyryl-CoA + NAD+ <-> 2-Methyl-3-acetoacetyl-CoA + H+ + NADH in the cytosol. 3 hydroxyacyl CoA dehydrogenase  2 Methylacetoacetyl CoA (EC 1.1.1.178, 1.1.1.35), encoded by ALHEKM_00598 or ALHEKM_00847 or ALHEKM_01836 or ALHEKM_04375 or ALHEKM_05599.
- 2-Methyl-3-acetoacetyl-CoA + CoA -> Acetyl-CoA + Propanoyl-CoA in the cytosol. 2-Methylacetyl-CoA thiolase (EC 2.3.1.16, 2.3.1.9), encoded by ALHEKM_05597 or ALHEKM_06011.